Lysine degradation - Diaphorobacter sp. MNS-0
KEGG pathway dim00310
Organism: Diaphorobacter sp. MNS-0 (Prokaryotes > Bacteria > Betaproteobacteria > Diaphorobacter)
Genes are placed on KEGG's reference pathway by orthology. The organism may not use every step.
Only part of this genome's gene assignments is listed here.
Class: Metabolism > Amino acid metabolism

## Reactions
  Acetoacetyl-CoA => Acetyl-CoA. 2 Acetyl-CoA <=> CoA + Acetoacetyl-CoA (R00238, EC 2.3.1.9). Catalysed by acetyl-CoA C-acetyltransferase: K2L43_00165.
  [Dihydrolipoyllysine-residue succinyltransferase] S-glutaryldihydrolipoyllysine => Glutaryl-CoA. Glutaryl-CoA + Enzyme N6-(dihydrolipoyl)lysine <=> CoA + [Dihydrolipoyllysine-residue succinyltransferase] S-glutaryldihydrolipoyllysine (R02571, EC 2.3.1.61). Catalysed by 2-oxoglutarate dehydrogenase E2 component (dihydrolipoamide succinyltransferase): odhB (K2L43_10445).
  Enzyme N6-(dihydrolipoyl)lysine => Enzyme N6-(lipoyl)lysine. Enzyme N6-(dihydrolipoyl)lysine + NAD+ <=> Enzyme N6-(lipoyl)lysine + NADH + H+ (R07618, EC 1.8.1.4). Catalysed by dihydrolipoyl dehydrogenase: lpdA (K2L43_09135).
